One subsystem of bin8.mdl (vicru93/Community-scale-metabolic-modelling-in-AD), a genome-scale metabolic model of an organism or community that the file does not name: 7 reactions and 1 gene.
The model file names no subsystems; reactions are grouped by the subsystem or pathway that their identifiers have in BiGG, VMH, KEGG or MetaCyc, so a group may be only a fragment of its pathway.

- CoA + 3-Oxooctanoyl-CoA => Acetyl-CoA + Hexanoyl-CoA in the cytosol. Hexanoyl-CoA:acetyl-CoA C-acyltransferase (EC 2.3.1.16), encoded by bin8_SPAdes_re-assembly_contigs.fa_assembly.RAST.CDS.413. Rhea 31206; KEGG R04747; MetaNetX MNXR109092.
- Acetyl-CoA + Butyryl-CoA <=> CoA + 3-Oxohexanoyl-CoA in the cytosol. butanoyl-CoA:acetyl-CoA C-butanoyltransferase (EC 2.3.1.9, 2.3.1.16), encoded by bin8_SPAdes_re-assembly_contigs.fa_assembly.RAST.CDS.413 or bin8_SPAdes_re-assembly_contigs.fa_assembly.RAST.CDS.413. Rhea 31114; KEGG R01177; MetaNetX MNXR95196.
- 14 NADPH + Acetyl-CoA + 20 H+ + 7 Malonyl-CoA => 6 H2O + 14 NADP + 8 CoA + 7 CO2 + Palmitate in the cytosol. b-ketoacyl synthetase (palmitate, n-C16:0), no gene assigned. MetaNetX MNXR100924.
- CoA + 3-Oxodecanoyl-CoA => Acetyl-CoA + Octanoyl-CoA in the cytosol. Octanoyl-CoA:acetyl-CoA C-acyltransferase (EC 2.3.1.16), encoded by bin8_SPAdes_re-assembly_contigs.fa_assembly.RAST.CDS.413. Rhea 31090; KEGG R03778; MetaNetX MNXR95198.
- CoA + 3-Oxopalmitoyl-CoA => Acetyl-CoA + Myristoyl-CoA in the cytosol. myristoyl-CoA:acetylCoA C-myristoyltransferase (EC 2.3.1.16, 2.3.1.155), encoded by bin8_SPAdes_re-assembly_contigs.fa_assembly.RAST.CDS.413. Rhea 18163, 18164; KEGG R03991; MetaNetX MNXR95203.
- CoA + 3-Oxododecanoyl-CoA => Acetyl-CoA + Decanoyl-CoA in the cytosol. Decanoyl-CoA:acetyl-CoA C-acyltransferase (EC 2.3.1.16), encoded by bin8_SPAdes_re-assembly_contigs.fa_assembly.RAST.CDS.413. Rhea 31186; KEGG R04742; MetaNetX MNXR95200.
- CoA + 3-Oxotetradecanoyl-CoA => Acetyl-CoA + Lauroyl-CoA in the cytosol. Lauroyl-CoA:acetyl-CoA C-acyltransferase (EC 2.3.1.16), encoded by bin8_SPAdes_re-assembly_contigs.fa_assembly.RAST.CDS.413. Rhea 31094; KEGG R03858; MetaNetX MNXR95201.

Subsystem: Fatty acid elongation